SRR9219941.asm1 (Gibbons-Lab/2021_microbiome_course_data): Glycine, serine and threonine metabolism
Organism: an organism or community that the file does not name
8 reactions and 15 genes.
The model file names no subsystems; reactions are grouped by the subsystem or pathway that their identifiers have in BiGG, VMH, KEGG or MetaCyc, so a group may be only a fragment of its pathway.

- Choline + NADP+ => Betaine aldehyde + H+ + NADPH in the cytosol. CHOLD3, encoded by k141_142_25 or k141_25_31.
- Betaine aldehyde + FAD + H2O => FADH2 + Glycine betaine + H+ in the cytosol. BEF, encoded by k141_89_176.
- Betaine aldehyde + H2O + NAD+ => Glycine betaine + 2 H+ + NADH in the cytosol. Betaine-aldehyde dehydrogenase (EC 1.2.1.8), encoded by k141_202_51 or k141_89_175 or k141_91_7.
- L-2,4-Diaminobutanoate + 2-Oxoglutarate + H+ => L-Aspartate 4-semialdehyde + L-Glutamate in the cytosol. DABAAT (EC 2.6.1.76), encoded by k141_105_5.
- Glycine + H+ + Lipoylprotein S2X => S Aminomethyldihydrolipoylprotein CH6NS2X + CO2 in the cytosol. Glycine-cleavage complex (EC 1.4.4.2), encoded by k141_92_40 or (k141_92_40 and k141_92_41) or (k141_92_40 and k141_92_42) or (k141_172_179 and k141_92_40 and k141_92_41).
- 2-Oxobutanoate + CoA + NAD+ => CO2 + NADH + Propanoyl-CoA in the cytosol. 2-Oxobutanoate dehydrogenase, cytosolic, encoded by (k141_158_6 and k141_172_178) or (k141_172_178 and k141_172_179).
- L-Serine <=> D-Serine in the cytosol. Serine racemase (EC 5.1.1.10, 5.1.1.18), encoded by k141_223_71.
- L-Serine => H+ + Ammonia + Pyruvate in the cytosol. L-serine ammonia-lyase (EC 4.3.1.15, 4.3.1.17, 4.3.1.19), encoded by k141_77_9.

Genes: k141_89_176, k141_202_51, k141_89_175, k141_91_7, k141_142_25, k141_25_31, k141_105_5, k141_92_40, k141_92_41, k141_92_42, k141_172_179, k141_158_6, k141_172_178, k141_223_71, k141_77_9